Fatty Acid Metabolism in an organism or community that the file does not name
Subsystem of iErom (maureencarey/paradigm), a genome-scale metabolic model of an organism or community that the file does not name. It holds 10 reactions.
The model file names no subsystems; reactions are grouped by the subsystem or pathway that their identifiers have in BiGG, VMH, KEGG or MetaCyc, so a group may be only a fragment of its pathway.

- ATP + Coniferonic acid (18:4(5Z,9Z,12Z,15Z)) + CoA → AMP + Coniferonyl-coa + H+ + Diphosphate in the cytoplasm. Coniferonic acid:CoA ligase (AMP-forming), no gene assigned.
- ATP + CoA + Tetradecenoate (n-C14:1) → AMP + Diphosphate + Tetradecenoyl-CoA (n-C14:1CoA) in the cytoplasm. Fatty acid  CoA ligase  tetradecenoate (EC 6.2.1.3), no gene assigned.
- ATP + CoA + Pinolenic acid (18:3(5Z,9Z,12Z)) → AMP + Pinolenyl-coa + Diphosphate in the cytoplasm. Pinolenic acid:CoA ligase (AMP-forming), no gene assigned.
- 3-Oxodecanoyl-CoA + CoA → Acetyl-CoA + Octanoyl-CoA (n-C8:0CoA) in the cytoplasm. Acetyl CoA C acetyltransferase  octanoyl CoA   peroxisomal (EC 2.3.1.16, 2.3.1.9), no gene assigned.
- 3 Oxohexacosyl CoA + CoA → Acetyl-CoA + Tetracosanoyl CoA n C240CoA in the cytoplasm. Acetyl CoA acyltransferase  tetracosanoyl CoA   peroxisomal, no gene assigned.
- 3-Oxohexanoyl-CoA + CoA → Acetyl-CoA + Butanoyl-CoA in the cytoplasm. Butanoyl-CoA:acetyl-CoA C-butanoyltransferase (EC 2.3.1.16, 2.3.1.9), no gene assigned.
- 3-Oxooctanoyl-CoA + CoA → Acetyl-CoA + Hexanoyl-CoA (n-C6:0CoA) in the cytoplasm. Hexanoyl-CoA:acetyl-CoA C-acyltransferase (EC 2.3.1.9), no gene assigned.
- 3-Oxododecanoyl-CoA + CoA → Acetyl-CoA + Decanoyl-CoA (n-C10:0CoA) in the cytoplasm. Acetyl CoA C acyltransferase  decanoyl CoA   peroxisomal (EC 2.3.1.9), no gene assigned.
- 3-Oxotetradecanoyl-CoA + CoA → Acetyl-CoA + Dodecanoyl-CoA (n-C12:0CoA) in the cytoplasm. Acetyl CoA C acetyltransferase  dodecanoyl   peroxisomal (EC 2.3.1.16, 2.3.1.9), no gene assigned.
- 3-Oxohexadecanoyl-CoA + CoA → Acetyl-CoA + Tetradecanoyl-CoA (n-C14:0CoA) in the cytoplasm. Acetyl CoA acyltransferase  tetradecanoyl CoA   peroxisomal (EC 2.3.1.16, 2.3.1.155, 2.3.1.9), no gene assigned.